methanol oxidation to formaldehyde IV in an organism or community that the file does not name
Subsystem of Mada106 (Talon-Jost/SynCom), a genome-scale metabolic model of an organism or community that the file does not name. It holds 3 reactions and 1 gene.

1. hydrogen-peroxide:hydrogen-peroxide oxidoreductase (rxn00006_c0), EC 1.11.1.6, 1.11.1.21
   2 H2O2 → 2 H2O + O2  (cytosol)
   Genes: gnl_DSMZ_unitig_0_quiver_consensus_1850471_1851892

2. methanol:hydrogen-peroxide oxidoreductase (rxn00427_c0), EC 1.11.1.6, 1.11.1.21
   H2O2 + Methanol → 2 H2O + Formaldehyde  (cytosol)
   Genes: gnl_DSMZ_unitig_0_quiver_consensus_1850471_1851892

3. Hydorogen-peroxide:hydrogen-peroxide oxidoreductase (rxn11962_c0), EC 1.11.1.6, 1.11.1.21
   4 O2 + 2 3-Hydroxyanthranilate → 2 H+ + 2 H2O2 + 2 O2- + Cinnavalininate  (cytosol)
   Genes: gnl_DSMZ_unitig_0_quiver_consensus_1850471_1851892